Methylglyoxal Metabolism in an organism or community that the file does not name
Subsystem of ecoli_ed1a (areias03/areias03.github.io), a genome-scale metabolic model of an organism or community that the file does not name. It holds 6 reactions and 11 genes.
The model file names no subsystems; reactions are grouped by the subsystem or pathway that their identifiers have in BiGG, VMH, KEGG or MetaCyc, so a group may be only a fragment of its pathway.

- Dihydroxyacetone phosphate => Methylglyoxal + Phosphate in the cytosol. Methylglyoxal synthase (EC 4.2.3.3), encoded by WP_001295939.1 (can also be spontaneous). Rhea 17937, 17938; KEGG R01016; MetaNetX MNXR101551.
- H+ + Methylglyoxal + NADPH => Acetol cytosol + NADP+ in the cytosol. Aldose reductase (methylglyoxal) (EC 1.1.1.-), encoded by WP_000013144.1 or WP_000262170.1 or WP_000997016.1 or WP_001199313.1 or WP_001296125.1. Rhea 27986, 27987; KEGG R02528; MetaNetX MNXR95788.
- H2O + Methylglyoxal => H+ + D-Lactate in the cytosol. Glyoxalase III (EC 4.2.1.130), encoded by WP_000218214.1. Rhea 27754, 27755; KEGG R09796; MetaNetX MNXR100354.
- H+ + Methylglyoxal + NADH => D-Lactaldehyde + NAD+ in the cytosol. D-Lactaldehyde:NAD+ 1-oxidoreductase (EC 1.1.1.78, 1.1.1.79), encoded by WP_000374004.1. Rhea 24528, 24529; KEGG R02527; MetaNetX MNXR101008.
- Reduced glutathione + Methylglyoxal => (R)-S-Lactoylglutathione in the cytosol. Lactoylglutathione lyase (EC 4.4.1.5), encoded by WP_000901082.1 or WP_001237802.1. Rhea 19069, 19070; KEGG R02530; MetaNetX MNXR100355.
- H2O + (R)-S-Lactoylglutathione => Reduced glutathione + H+ + D-Lactate in the cytosol. Hydroxyacylglutathione hydrolase (EC 3.1.2.6), encoded by WP_001052744.1. Rhea 25245, 25246; KEGG R01736; MetaNetX MNXR100353.